Glycine, serine and threonine metabolism in Lachnospiraceae bacterium 10-1
Subsystem of 1235800.0 (lanl/friendlyNets), a genome-scale metabolic model of Lachnospiraceae bacterium 10-1. It holds 16 reactions and 21 genes.
The model file names no subsystems; reactions are grouped by the subsystem or pathway that their identifiers have in BiGG, VMH, KEGG or MetaCyc, so a group may be only a fragment of its pathway.

1. ATP:L-aspartate 4-phosphotransferase (rxn00337_c0), EC 2.7.2.4
   ATP + L-Aspartate ⇌ 4-Phospho-L-aspartate + ADP  (cytosol)
   Genes: EOS76490.1

2. L-Aspartate-4-semialdehyde:NADP+ oxidoreductase (phosphorylating) (rxn01643_c0), EC 1.2.1.11
   NADPH + H+ + 4-Phospho-L-aspartate → NADP + Phosphate + L-Aspartate4-semialdehyde  (cytosol)
   Genes: EOS78480.1

3. L-Homoserine:NAD+ oxidoreductase (rxn01301_c0), EC 1.1.1.3
   L-Homoserine + NAD ⇌ NADH + H+ + L-Aspartate4-semialdehyde  (cytosol)
   Genes: EOS76492.1

4. L-Homoserine:NADP+ oxidoreductase (rxn01302_c0), EC 1.1.1.3
   NADP + L-Homoserine ⇌ NADPH + H+ + L-Aspartate4-semialdehyde  (cytosol)
   Genes: EOS76492.1

5. ATP:(R)-glycerate 3-phosphotransferase (rxn01102_c0), EC 2.7.1.31
   Glycerate + ATP → 3-Phosphoglycerate + ADP + H+  (cytosol)
   Genes: EOS73613.1

6. 3-Phospho-D-glycerate:NAD+ 2-oxidoreductase (rxn01101_c0), EC 1.1.1.95
   NAD + 3-Phosphoglycerate ⇌ 3-Phosphonooxypyruvate + NADH + H+  (cytosol)
   Genes: EOS73321.1 or EOS78487.1 or EOS76147.1

7. 3-Phosphoserine:2-oxoglutarate aminotransferase (rxn02914_c0), EC 2.6.1.52
   phosphoserine + 2-Oxoglutarate ⇌ L-Glutamate + 3-Phosphonooxypyruvate  (cytosol)
   Genes: EOS72756.1 or EOS78488.1 or EOS72757.1

8. O-phospho-L-homoserine phosphate-lyase (adding water;L-threonine-forming) (rxn01069_c0), EC 4.2.3.1, 4.2.99.2
   O-Phospho-L-homoserine + H2O → Phosphate + L-Threonine  (cytosol)
   Genes: EOS78574.1

9. L-threonine ammonia-lyase (2-oxobutanoate-forming) (rxn00737_c0), EC 4.3.1.19
   L-Threonine → 2-Oxobutyrate + NH3  (cytosol)
   Genes: EOS75141.1

10. L-threonine acetaldehyde-lyase (glycine-forming) (rxn00541_c0), EC 4.1.2.5
   L-Threonine ⇌ Glycine + Acetaldehyde  (cytosol)
   Genes: EOS78011.1

11. 5,10-Methylenetetrahydrofolate:glycine hydroxymethyltransferase (rxn00692_c0), EC 2.1.2.1
   H2O + Glycine + 5-10-Methylenetetrahydrofolate ⇌ Tetrahydrofolate + L-Serine  (cytosol)
   Genes: EOS74115.1 or EOS77376.1

12. L-serine ammonia-lyase (rxn00165_c0), EC 4.2.1.13, 4.3.1.17, 4.3.1.19
   L-Serine → NH3 + Pyruvate  (cytosol)
   Genes: EOS75141.1

13. L-serine hydro-lyase [adding 1-C-(indol-3-yl)glycerol 3-phosphate; L-tryptophan and glyceraldehyde-3-phosphate-forming] (rxn01964_c0), EC 4.2.1.20
   L-Serine + Indoleglycerol phosphate → H2O + L-Tryptophan + Glyceraldehyde3-phosphate  (cytosol)
   Genes: EOS73339.1 and EOS73340.1

14. L-serine hydro-lyase (adding homocysteine; L-cystathionine-forming) (rxn15167_c0), EC 4.2.1.22
   L-Serine + Homocysteine → H2O + (2R)-2-azaniumyl-4-{[(2R)-2-azaniumyl-2-carboxylatoethyl]sulfanyl}butanoate  (cytosol)

15. L-Allothreonine acetaldehyde-lyase (rxn04142_c0), EC 4.1.2.48, 4.1.2.49, 4.1.2.5
   L-Allothreonine ⇌ Glycine + Acetaldehyde  (cytosol)
   Genes: EOS78011.1

16. choline dehydrogenase (rxn10770_c0), EC 1.1.1.1
   NAD + Choline ⇌ Betaine aldehyde + NADH + H+  (cytosol)
   Genes: EOS74141.1 or EOS74142.1 or EOS76993.1 or EOS73606.1

Genes: EOS75141.1, EOS76490.1, EOS73613.1, EOS74115.1, EOS77376.1, EOS76492.1, EOS78480.1, EOS78574.1, EOS73321.1, EOS78487.1, EOS76147.1, EOS78011.1, EOS74141.1, EOS74142.1, EOS76993.1, EOS73606.1, EOS73339.1, EOS73340.1, EOS72756.1, EOS78488.1, EOS72757.1